Borkfalkia_sp904373255_corn_gapFilled_adapted (ParkinsonLab/Chicken_microbiome): 8-amino-7-oxononanoate biosynthesis I
Organism: an organism or community that the file does not name
30 reactions and 3 genes.

1. Butyryl-[acyl-carrier protein]:malonyl-CoA C-acyltransferase(decarboxylating, oxoacyl- and enoyl-reducing) (rxn05322_c0), EC 2.3.1.85, 2.3.1.86
   H+ + NADH + But-2-enoyl-[acyl-carrier protein] => NAD + Butyryl-ACP  (cytosol)
   Genes: k141_134_13496_15025 or k141_161_1809_229

2. butyryl-[acyl-carrier protein]:malonyl-[acyl-carrier-protein] C-acyltransferase (decarboxylating) (rxn05346_c0), EC 2.3.1.179, 2.3.1.41
   H+ + Butyryl-ACP + Malonyl-acyl-carrierprotein- => CO2 + 3-Oxohexanoyl-[acp] + ACP  (cytosol)
   Genes: k141_134_13496_15025 or k141_161_1809_229 or k141_10_236_1465

3. Dodecanoyl-[acyl-carrier protein]:malonyl-CoA C-acyltransferase(decarboxylating, oxoacyl- and enoyl-reducing) (rxn05324_c0), EC 2.3.1.85, 2.3.1.86
   H+ + NADH + (2E)-Dodecenoyl-[acp] => NAD + Dodecanoyl-ACP  (cytosol)
   Genes: k141_134_13496_15025 or k141_161_1809_229

4. dodecanoyl-[acyl-carrier-protein]:malonyl-[acyl-carrier-protein] C-acyltransferase (decarboxylating) (rxn05345_c0), EC 2.3.1.179, 2.3.1.41
   H+ + Dodecanoyl-ACP + Malonyl-acyl-carrierprotein- => CO2 + 3-oxotetradecanoyl-acp + ACP  (cytosol)
   Genes: k141_134_13496_15025 or k141_161_1809_229 or k141_10_236_1465

5. (3R)-3-Hydroxybutanoyl-[acyl-carrier-protein] hydro-lyase (rxn05330_c0), EC 2.3.1.85, 2.3.1.86
   D-3-Hydroxyhexanoyl-[acp] <=> H2O + (2E)-Hexenoyl-[acp]  (cytosol)
   Genes: k141_134_13496_15025 or k141_161_1809_229

6. Hexanoyl-[acyl-carrier protein]:malonyl-CoA C-acyltransferase(decarboxylating, oxoacyl- and enoyl-reducing) (rxn05326_c0), EC 2.3.1.85, 2.3.1.86
   H+ + NADH + (2E)-Hexenoyl-[acp] => NAD + Hexanoyl-ACP  (cytosol)
   Genes: k141_134_13496_15025 or k141_161_1809_229

7. hexanoyl-[acyl-carrier protein]:malonyl-[acyl-carrier-protein] C-acyltransferase (decarboxylating) (rxn05350_c0), EC 2.3.1.179, 2.3.1.41
   H+ + Hexanoyl-ACP + Malonyl-acyl-carrierprotein- => CO2 + 3-oxooctanoyl-acp + ACP  (cytosol)
   Genes: k141_134_13496_15025 or k141_161_1809_229 or k141_10_236_1465

8. (3R)-3-Hydroxypalmitoyl-[acyl-carrier-protein] hydro-lyase (rxn05332_c0), EC 2.3.1.85, 2.3.1.86
   R-3-hydroxypalmitoyl-acyl-carrierprotein- <=> H2O + (2E)-Hexadecenoyl-[acp]  (cytosol)
   Genes: k141_134_13496_15025 or k141_161_1809_229

9. Hexadecanoyl-[acyl-carrier protein]:malonyl-CoA C-acyltransferase(decarboxylating, oxoacyl- and enoyl-reducing) (rxn05328_c0), EC 2.3.1.85, 2.3.1.86
   H+ + NADH + (2E)-Hexadecenoyl-[acp] => NAD + hexadecanoyl-acp  (cytosol)
   Genes: k141_134_13496_15025 or k141_161_1809_229

10. (3R)-3-Hydroxybutanoyl-[acyl-carrier-protein] hydro-lyase (rxn05333_c0), EC 2.3.1.85, 2.3.1.86
   (R)-3-Hydroxydecanoyl-[acyl-carrier protein] <=> H2O + (2E)-Decenoyl-[acp]  (cytosol)
   Genes: k141_134_13496_15025 or k141_161_1809_229

11. Decanoyl-[acyl-carrier protein]:malonyl-CoA C-acyltransferase(decarboxylating, oxoacyl- and enoyl-reducing) (rxn05327_c0), EC 2.3.1.85, 2.3.1.86
   H+ + NADH + (2E)-Decenoyl-[acp] => NAD + Decanoyl-ACP  (cytosol)
   Genes: k141_134_13496_15025 or k141_161_1809_229

12. Decanoyl-[acyl-carrier protein]:malonyl-[acyl-carrier-protein] C-acyltransferase (decarboxylating) (rxn05348_c0), EC 2.3.1.179, 2.3.1.41
   H+ + Decanoyl-ACP + Malonyl-acyl-carrierprotein- => CO2 + 3-oxododecanoyl-acp + ACP  (cytosol)
   Genes: k141_134_13496_15025 or k141_161_1809_229 or k141_10_236_1465

13. (3R)-3-Hydroxybutanoyl-[acyl-carrier-protein] hydro-lyase (rxn05334_c0), EC 2.3.1.85, 2.3.1.86
   (R)-3-Hydroxyoctanoyl-[acyl-carrier protein] => H2O + (2E)-Octenoyl-[acp]  (cytosol)
   Genes: k141_134_13496_15025 or k141_161_1809_229

14. Octanoyl-[acyl-carrier protein]:malonyl-CoA C-acyltransferase(decarboxylating, oxoacyl- and enoyl-reducing) (rxn05325_c0), EC 2.3.1.85, 2.3.1.86
   H+ + NADH + (2E)-Octenoyl-[acp] => NAD + Octanoyl-ACP  (cytosol)
   Genes: k141_134_13496_15025 or k141_161_1809_229

15. Octanoyl-[acyl-carrier protein]:malonyl-[acyl-carrier-protein] C-acyltransferase (decarboxylating) (rxn05343_c0), EC 2.3.1.179, 2.3.1.41
   H+ + Octanoyl-ACP + Malonyl-acyl-carrierprotein- => CO2 + 3-oxodecanoyl-acp + ACP  (cytosol)
   Genes: k141_134_13496_15025 or k141_161_1809_229 or k141_10_236_1465

16. (3R)-3-Hydroxypalmitoyl-[acyl-carrier-protein] hydro-lyase (rxn05335_c0), EC 2.3.1.85, 2.3.1.86
   HMA <=> H2O + (2E)-Tetradecenoyl-[acp]  (cytosol)
   Genes: k141_134_13496_15025 or k141_161_1809_229

17. Tetradecanoyl-[acyl-carrier protein]:malonyl-CoA C-acyltransferase(decarboxylating, oxoacyl- and enoyl-reducing) (rxn05323_c0), EC 2.3.1.85, 2.3.1.86
   H+ + NADH + (2E)-Tetradecenoyl-[acp] => NAD + Myristoyl-ACP  (cytosol)
   Genes: k141_134_13496_15025 or k141_161_1809_229

18. Tetradecanoyl-[acyl-carrier protein]:malonyl-[acyl-carrier-protein] C-acyltransferase (decarboxylating) (rxn05344_c0), EC 2.3.1.179, 2.3.1.41
   H+ + Myristoyl-ACP + Malonyl-acyl-carrierprotein- => CO2 + 3-oxohexadecanoyl-acp + ACP  (cytosol)
   Genes: k141_134_13496_15025 or k141_161_1809_229 or k141_10_236_1465

19. 3-oxoacyl-[acyl-carrier-protein] synthase (n-C12:1) (rxn07997_c0), EC 2.3.1.179, 2.3.1.41
   H+ + Malonyl-acyl-carrierprotein- + cis-dec-3-enoyl-[acyl-carrier protein] => CO2 + ACP + 3-oxo-cis-dodec-5-enoyl-[acyl-carrier protein]  (cytosol)
   Genes: k141_10_236_1465

20. 3-oxoacyl-[acyl-carrier-protein] synthase (n-C14:1) (rxn07998_c0), EC 2.3.1.179, 2.3.1.41
   H+ + Malonyl-acyl-carrierprotein- + cis-dodec-5-enoyl-[acyl-carrier protein] => CO2 + ACP + 3-oxo-cis-myristol-7-eoyl-[acyl-carrier protein]  (cytosol)
   Genes: k141_10_236_1465

21. 3-oxoacyl-[acyl-carrier-protein] synthase (n-C16:1) (rxn08000_c0), EC 2.3.1.179, 2.3.1.41
   H+ + Malonyl-acyl-carrierprotein- + Tetradecenoyl-ACP => CO2 + ACP + 3-oxo-cis-palm-9-eoyl-[acyl-carrier protein]  (cytosol)
   Genes: k141_10_236_1465

22. 3-oxoacyl-[acyl-carrier-protein] synthase (n-C18:0) (rxn08001_c0), EC 2.3.1.179, 2.3.1.41
   H+ + Malonyl-acyl-carrierprotein- + Palmitoyl-ACP => CO2 + ACP + 3-Oxooctadecanoyl-[acyl-carrier protein]  (cytosol)
   Genes: k141_10_236_1465

23. 3-oxoacyl-[acyl-carrier-protein] synthase (n-C18:1) (rxn08002_c0), EC 2.3.1.179, 2.3.1.41
   H+ + Malonyl-acyl-carrierprotein- + Hexadecenoyl-ACP => CO2 + ACP + 3-oxo-cis-vacc-11-enoyl-[acyl-carrier protein]  (cytosol)
   Genes: k141_10_236_1465

24. b-ketoacyl synthetase (Iso-C14:0) (rxn13667_c0), EC 2.3.1.179, 2.3.1.41
   12 H+ + 8 NADPH + 4 Malonyl-acyl-carrierprotein- + Iso-C6:0 ACP => 4 CO2 + 4 H2O + 8 NADP + 4 ACP + Iso-C14:0 ACP  (cytosol)
   Genes: k141_10_236_1465

25. b-ketoacyl synthetase (Iso-C15:0) (rxn13668_c0), EC 2.3.1.179, 2.3.1.41
   12 H+ + 8 NADPH + 4 Malonyl-acyl-carrierprotein- + Iso-C7:0 ACP => 4 CO2 + 4 H2O + 8 NADP + 4 ACP + iso-C15:0 ACP  (cytosol)
   Genes: k141_10_236_1465

26. b-ketoacyl synthetase (C15:0) (rxn13669_c0), EC 2.3.1.179, 2.3.1.41
   15 H+ + 10 NADPH + 5 Malonyl-acyl-carrierprotein- + Fatty Acid (n-C5:0 ACP) => 5 CO2 + 5 H2O + 10 NADP + 5 ACP + pentadecanoyl-ACP (n-C15:0ACP)  (cytosol)
   Genes: k141_10_236_1465

27. b-ketoacyl synthetase (Iso-C16:0) (rxn13671_c0), EC 2.3.1.179, 2.3.1.41
   15 H+ + 10 NADPH + 5 Malonyl-acyl-carrierprotein- + Iso-C6:0 ACP => 5 CO2 + 5 H2O + 10 NADP + 5 ACP + Iso-C16:0 ACP  (cytosol)
   Genes: k141_10_236_1465

28. b-ketoacyl synthetase (C17:0) (rxn13673_c0), EC 2.3.1.179, 2.3.1.41
   18 H+ + 12 NADPH + 6 Malonyl-acyl-carrierprotein- + Fatty Acid (n-C5:0 ACP) => 6 CO2 + 6 H2O + 12 NADP + 6 ACP + heptadecanoyl-ACP (n-C17:0ACP)  (cytosol)
   Genes: k141_10_236_1465

29. MALONYL-ACPDECARBOX-RXN (rxn27984_c0), EC 2.3.1.179, 2.3.1.41
   H+ + Malonyl-acyl-carrierprotein- => CO2 + Acetyl-ACP  (cytosol)
   Genes: k141_10_236_1465

30. Acyl-[acyl-carrier-protein]:malonyl-[acyl-carrier-protein] C-acyltransferase (decarboxylating) (rxn05347_c0), EC 2.3.1.179, 2.3.1.41
   H+ + Malonyl-acyl-carrierprotein- + Acetyl-ACP => CO2 + Acetoacetyl-ACP + ACP  (cytosol)
   Genes: k141_134_13496_15025 or k141_161_1809_229 or k141_10_236_1465

Genes: k141_134_13496_15025, k141_161_1809_229, k141_10_236_1465